One subsystem of Mada85 (Talon-Jost/SynCom), a genome-scale metabolic model of an organism or community that the file does not name: 6 reactions and 8 genes.

reaction | equation | compartment | EC | gene rule | PMID
L-Tryptophan:2-oxoglutarate aminotransferase | 2-Oxoglutarate + L-Tryptophan ⇌ L-Glutamate + Indolepyruvate | cytosol | 2.6.1.1, 2.6.1.57, 2.6.1.27 | gnl_DSMZ_unitig_0_quiver_consensus_539449_538238 | -
L-Phenylalanine:2-oxoglutarate aminotransferase | 2-Oxoglutarate + L-Phenylalanine ⇌ L-Glutamate + Phenylpyruvate | cytosol | 2.6.1.1, 2.6.1.57, 2.6.1.27 | gnl_DSMZ_unitig_0_quiver_consensus_539449_538238 | -
5-Hydroxy-L-tryptophan:2-oxoglutarate aminotransferase | 2-Oxoglutarate + 5-Hydroxy-L-tryptophan ⇌ L-Glutamate + 5-Hydroxyindolepyruvate | cytosol | 2.6.1.1, 2.6.1.57, 2.6.1.27 | gnl_DSMZ_unitig_0_quiver_consensus_539449_538238 | -
phenylpyruvate carboxy-lyase (phenylacetaldehyde-forming) | H+ + Phenylpyruvate → CO2 + alpha-Tolualdehyde | cytosol | 4.1.1.43 | gnl_DSMZ_unitig_0_quiver_consensus_2909720_2908761 | -
Phenylacetaldehyde:NAD+ oxidoreductase | H2O + NAD + alpha-Tolualdehyde ⇌ H+ + NADH + PACT | cytosol | 1.2.1.5 | gnl_DSMZ_unitig_0_quiver_consensus_1029145_1030572 or gnl_DSMZ_unitig_0_quiver_consensus_1041515_1042930 or gnl_DSMZ_unitig_0_quiver_consensus_1611197_1609722 or gnl_DSMZ_unitig_0_quiver_consensus_2522823_2521333 or gnl_DSMZ_unitig_0_quiver_consensus_2972428_2973930 or gnl_DSMZ_unitig_0_quiver_consensus_3159363_3157924 | -
3-(indol-3-yl)pyruvate carboxy-lyase [(2-indol-3-yl)acetaldehyde-forming] | H+ + Indolepyruvate → CO2 + Indoleacetaldehyde | cytosol | 4.1.1.43 | gnl_DSMZ_unitig_0_quiver_consensus_2909720_2908761 | -

Genes: gnl_DSMZ_unitig_0_quiver_consensus_539449_538238, gnl_DSMZ_unitig_0_quiver_consensus_2909720_2908761, gnl_DSMZ_unitig_0_quiver_consensus_1029145_1030572, gnl_DSMZ_unitig_0_quiver_consensus_1041515_1042930, gnl_DSMZ_unitig_0_quiver_consensus_1611197_1609722, gnl_DSMZ_unitig_0_quiver_consensus_2522823_2521333, gnl_DSMZ_unitig_0_quiver_consensus_2972428_2973930, gnl_DSMZ_unitig_0_quiver_consensus_3159363_3157924

Subsystem: L-phenylalanine degradation II (anaerobic)